Gut microbiome atlas model msp_0621: Fatty acid biosynthesis
Organism: Intestinibacter bartlettii (metagenomic species pangenome msp_0621)
40 reactions.
The model file names no subsystems; reactions are grouped by the subsystem or pathway that their identifiers have in BiGG, VMH, KEGG or MetaCyc, so a group may be only a fragment of its pathway.

reaction | equation | compartment | EC | gene rule | PMID
Acetyl-CoA:carbon-dioxide ligase (ADP-forming) | ATP + Acetyl-CoA + H2CO3 <=> ADP + Phosphate + H+ + Malonyl-CoA | cytosol | 6.4.1.2 | - | -
malonyl-ACP:[acyl-carrier-protein] transferase | Malonyl-CoA + ACP <=> CoA + Malonyl-acyl-carrierprotein- | cytosol | 2.3.1.0, 2.3.1.39, 2.3.1.85, 2.3.1.86 | - | -
Octanoyl-[acyl-carrier protein]:malonyl-[acyl-carrier-protein] | H+ + Octanoyl-ACP + Malonyl-acyl-carrierprotein- => CO2 + 3-oxodecanoyl-acp + ACP | cytosol | 2.3.1.41, 2.3.1.85, 2.3.1.86, 2.3.1.179, 2.3.1.180 | - | -
(3R)-3-Hydroxydecanoyl-[acyl-carrier-protein]:NADP+ oxidoreductase | NADPH + H+ + 3-oxodecanoyl-acp => NADP + (R)-3-Hydroxydecanoyl-[acyl-carrier protein] | cytosol | 1.1.1.100, 2.3.1.85, 2.3.1.86 | - | -
(3R)-3-Hydroxybutanoyl-[acyl-carrier-protein] hydro-lyase | (R)-3-Hydroxydecanoyl-[acyl-carrier protein] <=> H2O + (2E)-Decenoyl-[acp] | cytosol | 2.3.1.85, 2.3.1.86, 4.2.1.58, 4.2.1.60, 4.2.1.61 | - | -
Decanoyl-[acyl-carrier protein]:malonyl-CoA | NADH + H+ + (2E)-Decenoyl-[acp] => NAD + Decanoyl-ACP | cytosol | 1.3.1.9, 2.3.1.86 | - | -
Decanoyl-[acyl-carrier protein]:malonyl-[acyl-carrier-protein] | H+ + Decanoyl-ACP + Malonyl-acyl-carrierprotein- => CO2 + 3-oxododecanoyl-acp + ACP | cytosol | 2.3.1.41, 2.3.1.85, 2.3.1.86, 2.3.1.179, 2.3.1.180 | - | -
(3R)-3-Hydroxydodecanoyl-[acyl-carrier-protein]:NADP+ oxidoreductase | NADPH + H+ + 3-oxododecanoyl-acp => NADP + D-3-Hydroxydodecanoyl-[acp] | cytosol | 1.1.1.100, 2.3.1.85, 2.3.1.86 | - | -
(3R)-3-Hydroxybutanoyl-[acyl-carrier-protein] hydro-lyase | D-3-Hydroxydodecanoyl-[acp] <=> H2O + (2E)-Dodecenoyl-[acp] | cytosol | 2.3.1.85, 2.3.1.86, 4.2.1.58, 4.2.1.60, 4.2.1.61 | - | -
Dodecanoyl-[acyl-carrier protein]:malonyl-CoA | NADH + H+ + (2E)-Dodecenoyl-[acp] => NAD + Dodecanoyl-ACP | cytosol | 1.3.1.9, 2.3.1.86 | - | -
dodecanoyl-[acyl-carrier-protein]:malonyl-[acyl-carrier-protein] | H+ + Dodecanoyl-ACP + Malonyl-acyl-carrierprotein- => CO2 + 3-oxotetradecanoyl-acp + ACP | cytosol | 2.3.1.41, 2.3.1.85, 2.3.1.86, 2.3.1.179, 2.3.1.180 | - | -
(3R)-3-Hydroxytetradecanoyl-[acyl-carrier-protein]:NADP+ | NADPH + H+ + 3-oxotetradecanoyl-acp => NADP + HMA | cytosol | 1.1.1.100, 2.3.1.85, 2.3.1.86 | - | -
(3R)-3-Hydroxypalmitoyl-[acyl-carrier-protein] hydro-lyase | HMA <=> H2O + (2E)-Tetradecenoyl-[acp] | cytosol | 2.3.1.85, 2.3.1.86, 4.2.1.61 | - | -
Tetradecanoyl-[acyl-carrier protein]:malonyl-CoA | NADH + H+ + (2E)-Tetradecenoyl-[acp] => NAD + Myristoyl-ACP | cytosol | 1.3.1.9, 2.3.1.86 | - | -
Tetradecanoyl-[acyl-carrier protein]:malonyl-[acyl-carrier-protein] | H+ + Myristoyl-ACP + Malonyl-acyl-carrierprotein- => CO2 + 3-oxohexadecanoyl-acp + ACP | cytosol | 2.3.1.41, 2.3.1.85, 2.3.1.86, 2.3.1.179, 2.3.1.180 | - | -
(3R)-3-Hydroxypalmitoyl-[acyl-carrier-protein]:NADP+ oxidoreductase | NADPH + H+ + 3-oxohexadecanoyl-acp => NADP + R-3-hydroxypalmitoyl-acyl-carrierprotein- | cytosol | 1.1.1.100, 2.3.1.85, 2.3.1.86 | - | -
(3R)-3-Hydroxypalmitoyl-[acyl-carrier-protein] hydro-lyase | R-3-hydroxypalmitoyl-acyl-carrierprotein- <=> H2O + (2E)-Hexadecenoyl-[acp] | cytosol | 2.3.1.85, 2.3.1.86, 4.2.1.61 | - | -
Hexadecanoyl-[acyl-carrier protein]:malonyl-CoA | NADH + H+ + (2E)-Hexadecenoyl-[acp] => NAD + hexadecanoyl-acp | cytosol | 1.3.1.9, 2.3.1.86 | - | -
Hexadecanoyl-[acyl-carrier protein:malonyl-CoA | NADPH + H+ + (2E)-Hexadecenoyl-[acp] => NADP + hexadecanoyl-acp | cytosol | 1.3.1.10, 2.3.1.85 | - | -
Tetradecanoyl-[acyl-carrier protein]:malonyl-CoA | NADPH + H+ + (2E)-Tetradecenoyl-[acp] => NADP + Myristoyl-ACP | cytosol | 1.3.1.10, 2.3.1.85 | - | -
Dodecanoyl-[acyl-carrier protein]: malonyl-CoA | NADPH + H+ + (2E)-Dodecenoyl-[acp] => NADP + Dodecanoyl-ACP | cytosol | 1.3.1.10, 2.3.1.85 | - | -
Decanoyl-[acyl-carrier protein]:malonyl-CoA | NADPH + H+ + (2E)-Decenoyl-[acp] => NADP + Decanoyl-ACP | cytosol | 1.3.1.10, 2.3.1.85 | - | -
butyryl-[acyl-carrier protein]:malonyl-[acyl-carrier-protein] | H+ + Butyryl-ACP + Malonyl-acyl-carrierprotein- => CO2 + 3-Oxohexanoyl-[acp] + ACP | cytosol | 2.3.1.41, 2.3.1.85, 2.3.1.86, 2.3.1.179, 2.3.1.180 | - | -
(3R)-3-Hydroxyhexanoyl-[acyl-carrier-protein]:NADP+ oxidoreductase | NADPH + H+ + 3-Oxohexanoyl-[acp] => NADP + D-3-Hydroxyhexanoyl-[acp] | cytosol | 1.1.1.100, 2.3.1.85, 2.3.1.86 | - | -
(3R)-3-Hydroxybutanoyl-[acyl-carrier-protein] hydro-lyase | D-3-Hydroxyhexanoyl-[acp] <=> H2O + (2E)-Hexenoyl-[acp] | cytosol | 2.3.1.85, 2.3.1.86, 4.2.1.58 | - | -
Hexanoyl-[acyl-carrier protein]:malonyl-CoA | NADH + H+ + (2E)-Hexenoyl-[acp] => NAD + Hexanoyl-ACP | cytosol | 1.3.1.9, 2.3.1.86 | - | -
hexanoyl-[acyl-carrier protein]:malonyl-[acyl-carrier-protein] | H+ + Hexanoyl-ACP + Malonyl-acyl-carrierprotein- => CO2 + 3-oxooctanoyl-acp + ACP | cytosol | 2.3.1.41, 2.3.1.85, 2.3.1.86, 2.3.1.179, 2.3.1.180 | - | -
(3R)-3-Hydroxyoctanoyl-[acyl-carrier-protein]:NADP+ oxidoreductase | NADPH + H+ + 3-oxooctanoyl-acp => NADP + (R)-3-Hydroxyoctanoyl-[acyl-carrier protein] | cytosol | 1.1.1.100, 2.3.1.85, 2.3.1.86 | - | -
(3R)-3-Hydroxybutanoyl-[acyl-carrier-protein] hydro-lyase | (R)-3-Hydroxyoctanoyl-[acyl-carrier protein] <=> H2O + (2E)-Octenoyl-[acp] | cytosol | 2.3.1.85, 2.3.1.86, 4.2.1.58, 4.2.1.59, 4.2.1.61 | - | -
Octanoyl-[acyl-carrier protein]:malonyl-CoA | NADH + H+ + (2E)-Octenoyl-[acp] => NAD + Octanoyl-ACP | cytosol | 1.3.1.9, 2.3.1.86 | - | -
Octanoyl-[acyl-carrier protein]:malonyl-CoA | NADPH + H+ + (2E)-Octenoyl-[acp] => NADP + Octanoyl-ACP | cytosol | 1.3.1.10, 2.3.1.85 | - | -
Hexanoyl-[acyl-carrier protein]:oxoacyl- and enoyl-reducing and | NADPH + H+ + (2E)-Hexenoyl-[acp] => NADP + Hexanoyl-ACP | cytosol | 1.3.1.10, 2.3.1.85 | - | -
Acyl-[acyl-carrier-protein]:malonyl-[acyl-carrier-protein] | H+ + Malonyl-acyl-carrierprotein- + Acetyl-ACP => CO2 + Acetoacetyl-ACP + ACP | cytosol | 2.3.1.41, 2.3.1.85, 2.3.1.86, 2.3.1.179, 2.3.1.180 | - | -
(3R)-3-Hydroxybutanoyl-[acyl-carrier protein]:NADP+ oxidoreductase | NADP + (R)-3-Hydroxybutanoyl-[acyl-carrier protein] <=> NADPH + H+ + Acetoacetyl-ACP | cytosol | 1.1.1.100, 2.3.1.85, 2.3.1.86 | - | -
(3R)-3-Hydroxybutanoyl-[acyl-carrier-protein] hydro-lyase | (R)-3-Hydroxybutanoyl-[acyl-carrier protein] <=> H2O + But-2-enoyl-[acyl-carrier protein] | cytosol | 4.2.1.58 | - | -
Butyryl-[acyl-carrier protein]:malonyl-CoA | NADH + H+ + But-2-enoyl-[acyl-carrier protein] => NAD + Butyryl-ACP | cytosol | 1.3.1.9, 2.3.1.86 | - | -
Butyryl-[acyl-carrier protein]:malonyl-CoA | NADPH + H+ + But-2-enoyl-[acyl-carrier protein] => NADP + Butyryl-ACP | cytosol | 1.3.1.10 | - | -
3oxoacyl-acp reductase (c18:0) | NADPH + H+ + 3-Oxostearoyl-[acp] => NADP + 3-Hydroxystearoyl-[acp] | cytosol | 1.1.1.100 | - | -
3hydroxyacyl-acp dehydratase (c18:0) | H2O + (2E)-Octadecenoyl-[acp] => 3-Hydroxystearoyl-[acp] | cytosol | 4.2.1.- | - | -
rxn07579 | NADH + H+ + (2E)-Octadecenoyl-[acp] => NAD + Stearoyl-[acyl-carrier protein] | cytosol | 1.3.1.- | - | -